One subsystem of AGORA2 Staphylococcus aureus M1309, a genome-scale metabolic model of Staphylococcus aureus M1309, version 2.01: 9 reactions and 14 genes.

1. Acetyl Coenzyme A C-Acetyltransferase, EC 2.3.1.9
   2 Acetyl-CoA ⇌ Acetoacetyl-CoA + CoA  (cytosol)
   Genes: (WWM_RS05015 or WWM_RS05615 or WWM_RS06665) or (WWM_RS05615 or WWM_RS06665)

2. anthranilate synthase, EC 4.1.3.27
   chorismate + L-glutamine → anthranilate + L-glutamate + H+ + Pyruvate  (cytosol)
   Genes: 1169274.3.1283_1.peg or 1169274.3.1284_2.peg

3. anthranilate phosphoribosyltransferase, EC 2.4.2.18
   anthranilate + 5-Phospho-alpha-D-ribose 1-diphosphate → Diphosphate + N-(5-Phospho-D-ribosyl)anthranilate  (cytosol)
   Genes: 1169274.3.1285_5.peg

4. phosphoribosylanthranilate isomerase, EC 5.3.1.24
   N-(5-Phospho-D-ribosyl)anthranilate ⇌ 1-(2-Carboxyphenylamino)-1-deoxy-D-ribulose 5-phosphate  (cytosol)
   Genes: 1169274.3.1287_6.peg

5. indole-3-glycerol-phosphate synthase, EC 4.1.1.48
   1-(2-Carboxyphenylamino)-1-deoxy-D-ribulose 5-phosphate + H+ → C-(3-Indolyl)-glycerol 3-phosphate + CO2 + H2O  (cytosol)
   Genes: 1169274.3.1286_9.peg

6. tryptophan synthase (indoleglycerol phosphate), EC 4.2.1.20
   C-(3-Indolyl)-glycerol 3-phosphate + L-serine → Glyceraldehyde 3-phosphate + H2O + L-tryptophan  (cytosol)
   Genes: 1169274.3.1288_11.peg or 1169274.3.1289_10.peg

7. (1S,2R)-1-C-(indol-3-yl)glycerol 3-phosphate, EC 4.2.1.20
   C-(3-Indolyl)-glycerol 3-phosphate ⇌ Glyceraldehyde 3-phosphate + Indole  (cytosol)
   Genes: WWM_RS10540 and WWM_RS10545

8. tryptophan synthase (indole), EC 4.2.1.122, 4.2.1.20
   Indole + L-serine → H2O + L-tryptophan  (cytosol)
   Genes: WWM_RS10540 and WWM_RS10545

9. anthranilate synthase 2, EC 4.1.3.27
   chorismate + Ammonium → anthranilate + H2O + H+ + Pyruvate  (cytosol)
   Genes: WWM_RS10515 and WWM_RS10520

Subsystem: Tryptophan metabolism